One subsystem of blankName (saracardoso/Metabolic_Models), a genome-scale metabolic model of Homo sapiens: 6 reactions and 13 genes.

1. MAR06509, EC 3.6.1.9, 3.6.1.18
   FAD + H2O => AMP + FMN + 2 H+  (cytosol)
   Genes: ENPP3 or ENPP1
   Evidence: PMID 11579996, 11946484, 1315502, 5636362, 8881717, 9211338
   Rhea 13890, 13889; KEGG R00160; MetaNetX MNXR99209 Closed in the default model.

2. MAR06507, EC 3.1.3.2
   FMN + H2O => Pi + riboflavin  (cytosol)
   Genes: ACP3 or ACP5 or ACP4 or ACP1 or PXYLP1 or ACP6 or ACP7
   Evidence: PMID 12623014, 14630025
   Rhea 35588, 35587; KEGG R00548; MetaNetX MNXR95393 Closed in the default model.

3. MAR06506, EC 2.7.1.26
   ATP + riboflavin => ADP + FMN + H+  (cytosol)
   Genes: RFK
   Evidence: PMID 12623014, 14630025
   Rhea 14358, 14357; KEGG R00549; MetaNetX MNXR103429

4. MAR06508, EC 2.7.7.2
   ATP + FMN + H+ => FAD + PPi  (cytosol)
   Genes: FLAD1 or LENEP
   Evidence: PMID 16643857, 2157358, 6298797
   Rhea 17238, 17237; KEGG R00161; MetaNetX MNXR95501

5. MAR06510, EC 1.5.1.38
   FAD + H+ + NADH => FADH2 + NAD+  (cytosol)
   Evidence: PMID 10620517
   KEGG R09748; MetaNetX MNXR99215 Closed in the default model.

6. MAR06511, EC 1.5.1.30
   FAD + H+ + NADPH => FADH2 + NADP+  (cytosol)
   Genes: BLVRB
   Evidence: PMID 10620517
   KEGG R09520; MetaNetX MNXR99216

Genes: RFK, ACP3, ACP5, ACP4, ACP1, PXYLP1, ACP6, ACP7, FLAD1, LENEP, ENPP3, ENPP1, BLVRB

Subsystem: Riboflavin metabolism